Valine, leucine and isoleucine degradation in an organism or community that the file does not name
Subsystem of R. opacus PD630 (LBLQMM/RhodococcusGSM), a genome-scale metabolic model of an organism or community that the file does not name. It holds 7 reactions and 8 genes.
The model file names no subsystems; reactions are grouped by the subsystem or pathway that their identifiers have in BiGG, VMH, KEGG or MetaCyc, so a group may be only a fragment of its pathway.

1. 3-hydroxyacyl-CoA dehydratase (3-hydroxyisobutyryl-CoA) (mitochondria) (ECOAH12), EC 4.2.1.17
   H2O + 2-Methylprop-2-enoyl-CoA => (S)-3-Hydroxyisobutyryl-CoA  (cytosol)

2. 2 Methylprop 2 enoyl CoA  2 Methylbut 2 enoyl CoA (ECOAH9ir), EC 4.2.1.17
   H2O + Trans-2-Methylbut-2-enoyl-CoA <=> (S)-3-Hydroxy-2-methylbutyryl-CoA  (cytosol)
   Genes: WP_005240312.1 or WP_005250878.1

3. 3 hydroxyacyl CoA dehydrogenase  2 Methylacetoacetyl CoA (HACD9), EC 1.1.1.178, 1.1.1.35
   Nicotinamide adenine dinucleotide + (S)-3-Hydroxy-2-methylbutyryl-CoA <=> H+ + Nicotinamide adenine dinucleotide - reduced + 2-Methyl-3-acetoacetyl-CoA  (cytosol)

4. 2-Methylacetyl-CoA thiolase (MACCOAT), EC 2.3.1.16, 2.3.1.9
   Coenzyme A + 2-Methyl-3-acetoacetyl-CoA => Acetyl-CoA + Propanoyl-CoA  (cytosol)
   Genes: WP_005249328.1 or WP_005251119.1

5. 2-oxoisovalerate dehydrogenase (acylating; 4-methyl-2-oxopentaoate) (OIVD1r), EC 1.2.1, 1.2.1.25
   4-Methyl-2-oxopentanoate + Coenzyme A + Nicotinamide adenine dinucleotide => CO2 + Nicotinamide adenine dinucleotide - reduced + Isovaleryl-CoA  (cytosol)
   Genes: WP_005250011.1 or (WP_005243582.1 and WP_025432670.1) or (WP_005244823.1 and WP_005250011.1)

6. 2-oxoisovalerate dehydrogenase (acylating; 3-methyl-2-oxobutanoate) (OIVD2), EC 1.2.1.25
   3-Methyl-2-oxobutanoate + Coenzyme A + Nicotinamide adenine dinucleotide => CO2 + Nicotinamide adenine dinucleotide - reduced + Isobutyryl-CoA  (cytosol)
   Genes: WP_005250011.1 or (WP_005243582.1 and WP_025432670.1) or (WP_005244823.1 and WP_005250011.1)

7. 2-oxoisovalerate dehydrogenase (acylating; 3-methyl-2-oxopentanoate) (OIVD3), EC 1.2.1, 1.2.1.25
   (S)-3-Methyl-2-oxopentanoate + Coenzyme A + Nicotinamide adenine dinucleotide => CO2 + Nicotinamide adenine dinucleotide - reduced + 2-Methylbutanoyl-CoA  (cytosol)
   Genes: WP_005250011.1 or (WP_005243582.1 and WP_025432670.1) or (WP_005244823.1 and WP_005250011.1)